Peptidoglycan biosynthesis in an organism or community that the file does not name
Subsystem of HOT1A3_carveme_annotations_gapfill_model_SEED_model (wosnat/HOT1A3-model), a genome-scale metabolic model of an organism or community that the file does not name. It holds 3 reactions and 2 genes.
The model file names no subsystems; reactions are grouped by the subsystem or pathway that their identifiers have in BiGG, VMH, KEGG or MetaCyc, so a group may be only a fragment of its pathway.

1. Undecaprenyl-diphosphate phosphohydrolase, EC 3.6.1.27
   H2O + Bactoprenyl diphosphate -> Phosphate + 2 H+ + Undecaprenylphosphate  (cytosol_0)
   Genes: ACZ81_RS03305

2. UDP N acetylmuramoyl L alanyl gamma D glutamyl meso 2 6 diaminopimeloyl D alanyl D alanine undecaprenyl phosphate phospho N acetylmuramoyl pentapeptide transferase, EC 2.7.8.13
   Undecaprenylphosphate + UDP-N-acetylmuramoyl-L-alanyl-D-glutamyl-6-carboxy-L-lysyl-D-alanyl- D-alanine <-> UMP + Undecaprenyl-diphospho-N-acetylmuramoyl-L-alanyl-D-glutamyl-meso-2-6-diaminopimeloyl-D-alanyl-D-alanine  (cytosol_0)
   Genes: ACZ81_RS14780

3. UDP N acetyl D glucosamine undecaprenyl diphospho N acetylmuramoyl L alanyl gamma D glutamyl meso 2 6 diaminopimeloyl D alanyl D alanine 4 beta N acetylglucosaminlytransferase, EC 2.4.1.227
   Undecaprenyl-diphospho-N-acetylmuramoyl-L-alanyl-D-glutamyl-meso-2-6-diaminopimeloyl-D-alanyl-D-alanine + UDP-N-acetylglucosamine -> Undecaprenyl-diphospho-N-acetylmuramoyl--N-acetylglucosamine-L-ala-D-glu-meso-2-6-diaminopimeloyl-D-ala-D-ala + UDP  (cytosol_0)
   Genes: unknown gene